Glutamate metabolism in [Clostridium] leptum DSM 753
Subsystem of Clostridium leptum DSM 753 (cgj-tang/MAMBO_MCMC_run), a genome-scale metabolic model of [Clostridium] leptum DSM 753. It holds 4 reactions and 8 genes.
The model file names no subsystems; reactions are grouped by the subsystem or pathway that their identifiers have in BiGG, VMH, KEGG or MetaCyc, so a group may be only a fragment of its pathway.

1. glutamine synthetase, EC 6.3.1.2
   ATP + L-glutamate(1-) + Ammonium -> ADP + L-glutamine + H+ + phosphate  (cytosol)
   Genes: 428125.8.peg.2523 or 428125.8.peg.722 or 428125.8.peg.729

2. L-Glutamate:NADP+ oxidoreductase (transaminating), EC 1.4.1.13
   2 L-glutamate(1-) + NADP+ <-> 2-Oxoglutarate + L-glutamine + H+ + NADPH  (cytosol)
   Genes: 0000000.0.peg.1835 and 0000000.0.peg.726

3. glutamate dehydrogenase (NADP), EC 1.4.1.4
   L-glutamate(1-) + H2O + NADP+ <-> 2-Oxoglutarate + H+ + NADPH + Ammonium  (cytosol)
   Genes: 428125.8.peg.730

4. glutamate synthase (NADPH), EC 1.4.1.13
   2-Oxoglutarate + L-glutamine + H+ + NADPH -> 2 L-glutamate(1-) + NADP+  (cytosol)
   Genes: 428125.8.peg.1835 and 428125.8.peg.726